One subsystem of blankName (saracardoso/Metabolic_Models), a genome-scale metabolic model of Homo sapiens: 4 reactions and 2 genes.

1. Protoporphyrinogen Oxidase, Mitochondrial, EC 1.3.3.4
   3 O2 + 2 protoporphyrinogen IX => 6 H2O + 2 protoporphyrin  (mitochondria)
   Genes: PPOX
   Evidence: PMID 8771201 Closed in the default model.

2. Ferrochelatase, Mitochondrial, EC 4.99.1.1
   Fe2+ + protoporphyrin => 2 H+ + heme  (mitochondria)
   Genes: FECH
   Evidence: PMID 7983009 Closed in the default model.

3. Protoporphyrinogen Oxidase (Aerobic)
   1.5 O2 + protoporphyrinogen IX => 3 H2O + protoporphyrin  (cytosol)
   Evidence: PMID 21749716

4. Ferrochelatase, Cytosol
   Fe2+ + protoporphyrin => 2 H+ + heme  (cytosol)
   Evidence: PMID 21749716

Genes: FECH, PPOX

Subsystem: Heme synthesis